De Novo Triacylglycerol Biosynthesis TG(21:0/i-12:0/i-22:0) (SMP0102380, PW103420)

Organism: Mus musculus
Category: Metabolite Pathway / Metabolic
Propagated by homology from SMP0035690

Summary:
A triglyceride (TG, triacylglycerol, TAG, or triacylglyceride) is an ester derived from glycerol and three fatty acids. Triglycerides are the main constituents of body fat in humans and other animals, as well as vegetable fat. They are also present in the blood to enable the bidirectional transference of adipose fat and blood glucose from the liver, and are a major component of human skin oils (Wikipedia). De novo biosynthesis of triglycerides is also known as the phosphatidic acid pathway, and it is mainly associated with the liver and adipose tissue. All membrane-localized enzymes are coloured dark green in the image. First, dihydroxyacetone phosphate (or glycerone phosphate) from glycolysis is used by the cytosolic enzyme glycerol-3-phosphate dehydrogenase [NAD(+)] to synthesize sn-glycerol 3-phosphate. Second, the mitochondrial outer membrane enzyme glycerol-3-phosphate acyltransferase esterifies an acyl-group to the sn-1 position of sn-glycerol 3-phosphate to form 1-acyl-sn-glycerol 3-phosphate (lysophosphatidic acid or LPA). The next three steps are localized to the endoplasmic reticulum membrane. The enzyme 1-acyl-sn-glycerol-3-phosphate acyltransferase converts LPA into phosphatidic acid (1,2-diacyl-sn-glycerol 3-phosphate) by esterifying an acyl-group to the sn-2 position of the glycerol backbone. Next, magnesium-dependent phosphatidate phosphatase catalyzes the conversion of phosphatidic acid into diacylglycerol. Last, the enzyme diacylglycerol O-acyltransferase synthesizes triacylglycerol from diacylglycerol and a fatty acyl-CoA.

Reactions and transport:
1. NADH + Dihydroxyacetone phosphate + Hydrogen Ion => NAD + Glycerol 3-phosphate; catalysed by Glycerol-3-phosphate dehydrogenase [NAD(+)], cytoplasmic (Gpd1)
2. Heneicosanoyl-CoA + Glycerol 3-phosphate => Coenzyme A + LPA(21:0/0:0); catalysed by Glycerol-3-phosphate acyltransferase 1, mitochondrial (Gpam)
3. Transport: LPA(21:0/0:0) [Mitochondrial Outer Membrane] => LPA(21:0/0:0) [Endoplasmic Reticulum Membrane]
4. LPA(21:0/0:0) + Isododecanoyl-CoA => Coenzyme A + PA(21:0/i-12:0); catalysed by 1-acyl-sn-glycerol-3-phosphate acyltransferase beta (Agpat2)
5. PA(21:0/i-12:0) + Water => Phosphate + DG(21:0/i-12:0/0:0); catalysed by Phosphatidate phosphatase LPIN1 (Lpin1)
6. Isodocosanoyl-CoA + DG(21:0/i-12:0/0:0) => Coenzyme A + TG(21:0/i-12:0/i-22:0); catalysed by Diacylglycerol O-acyltransferase 1 (Dgat1)

Linked pathways:
Glycolysis via Dihydroxyacetone phosphate

Proteins:
Diacylglycerol O-acyltransferase 1 (Dgat1, Q9Z2A7); Glycerol-3-phosphate acyltransferase 1, mitochondrial (Gpam, Q61586); Phosphatidate phosphatase LPIN1 (Lpin1, Q91ZP3); 1-acyl-sn-glycerol-3-phosphate acyltransferase beta (Agpat2, Q8K3K7); Glycerol-3-phosphate dehydrogenase [NAD(+)], cytoplasmic (Gpd1, P13707)

Metabolites:
Coenzyme A; DG(21:0/i-12:0/0:0); Dihydroxyacetone phosphate; Glycerol 3-phosphate; Heneicosanoyl-CoA; Hydrogen Ion; Isodocosanoyl-CoA; Isododecanoyl-CoA; LPA(21:0/0:0); NAD; NADH; PA(21:0/i-12:0); Phosphate; TG(21:0/i-12:0/i-22:0); Water

References:
PMID 8944226, PMID 3027100, PMID 3755721, PMID 3015943, PMID 11792863, PMID 11138012, PMID 16141072